One subsystem of Lactobacillus sp. wkB8 (Tjmoutinho/Lactobacillus), a genome-scale metabolic model of Lactobacillus sp. wkB8: 8 reactions and 8 genes.
The model file names no subsystems; reactions are grouped by the subsystem or pathway that their identifiers have in BiGG, VMH, KEGG or MetaCyc, so a group may be only a fragment of its pathway.

reaction | equation | compartment | EC | gene rule | PMID
ATP:thiamine diphosphotransferase | ATP + Thiamin <-> AMP + TPP + H+ | cytosol | 2.7.6.2 | 1545702_._3_._peg_._1092 | -
ATP:thiamin-phosphate phosphotransferase | ATP + H+ + Thiamine phosphate <-> ADP + TPP | cytosol | 2.7.4.16 | 1545702_._3_._peg_._910 | -
Thiamin hydrolase | H2O + Thiamin -> H+ + Toxopyrimidine + 4-Methyl-5--2-hydroxyethyl-thiazole | cytosol | 3.5.99.2 | 1545702_._3_._peg_._1748 | -
ATP:4-amino-5-hydroxymethyl-2-methylpyrimidine 5-phosphotransferase | ATP + Toxopyrimidine <-> ADP + H+ + 4-Amino-5-phosphomethyl-2-methylpyrimidine | cytosol | 2.7.1.49 | 1545702_._3_._peg_._1669 or 1545702_._3_._peg_._1680 | -
ATP:4-amino-2-methyl-5-phosphomethylpyrimidine phosphotransferase | ATP + H+ + 4-Amino-5-phosphomethyl-2-methylpyrimidine <-> ADP + 4-Amino-2-methyl-5-diphosphomethylpyrimidine | cytosol | 2.7.4.7 | 1545702_._3_._peg_._1669 or 1545702_._3_._peg_._1680 | -
2-methyl-4-amino-5-hydroxymethylpyrimidine-diphosphate:4-methyl-5-(2-phosphoethyl)-thiazole 2-methyl-4-aminopyridine-5-methenyltransferase | 4-Methyl-5--2-phosphoethyl-thiazole + 4-Amino-2-methyl-5-diphosphomethylpyrimidine <-> PPi + Thiamine phosphate | cytosol | 2.5.1.3 | 1545702_._3_._peg_._1681 | -
ATP:4-methyl-5-(2-hydroxyethyl)-thiazole 2-phosphotransferase | ATP + 4-Methyl-5--2-hydroxyethyl-thiazole <-> ADP + H+ + 4-Methyl-5--2-phosphoethyl-thiazole | cytosol | 2.7.1.50 | 1545702_._3_._peg_._1679 | -
1-Deoxy-D-xylulose-5-phosphate pyruvate-lyase (carboxylating) | Pyruvate + H+ + Glyceraldehyde3-phosphate -> CO2 + 1-deoxy-D-xylulose5-phosphate | cytosol | 2.2.1.7 | 1545702_._3_._peg_._83 | -

Subsystem: Thiamine metabolism